Glycerolipid metabolism in an organism or community that the file does not name
Subsystem of 1496.5105.PATRIC.KEGGprot.bhi (csbl/cdifficile_diet_interactions), a genome-scale metabolic model of an organism or community that the file does not name. It holds 8 reactions and 13 genes.
The model file names no subsystems; reactions are grouped by the subsystem or pathway that their identifiers have in BiGG, VMH, KEGG or MetaCyc, so a group may be only a fragment of its pathway.
Identifiers like sals:SLNWT_5536 are KEGG genes, often of other species, which seem to stand in for this genome's matching genes.

1. Acyl-Coa:1,2-Diacyl-Sn-Glycerol O-Acyltransferase, EC 2.3.1.20
   Triglyceride + CoA <=> 1,2-Diacyl-sn-glycerol + Acyl-CoA  (cytosol)
   Genes: sals:SLNWT_5536

2. UDPglucose:1,2-diacylglycerol 3-D-glucosyltransferase, EC 2.4.1.157, 2.4.1.336
   UDP-glucose + 1,2-Diacyl-sn-glycerol <=> Glcbeta1->3acyl2Gro + UDP  (cytosol)
   Genes: mpz:Marpi_0366 or tnr:Thena_0183 or tur:AT726_09390 or cdc:CD196_1208 or cdf:CD630_00190

3. Diglucosyl diacylglycerol synthase, EC 2.4.1.-, 2.4.1.315
   UDP-glucose + Glcbeta1->3acyl2Gro <=> Diglucosyl-diacylglycerol + UDP  (cytosol)
   Genes: tur:AT726_09390 or cdc:CD196_1208 or cdf:CD630_00190

4. ATP:1,2-diacylglycerol 3-phosphotransferase, EC 2.7.1.107
   ATP + 1,2-Diacyl-sn-glycerol <=> ADP + H+ + 1,2-diacyl-sn-glycerol 3-phosphate  (cytosol)
   Genes: pdc:CDIF630_02283 or apr:Apre_0330 or cdf:CD630_24390

5. D-Glyceraldehyde:Nad+ Oxidoreductase, EC 1.2.1.3
   D-Glyceraldehyde + H2O + NAD => Glycerate + NADH + 2 H+  (cytosol)
   Genes: cdf:CD630_22060

6. Monoacylglycerol Acylhydrolase, EC 3.1.1.23, 3.1.1.79
   Glyceride + H2O <=> Carboxylic acid + H+ + Glycerol  (cytosol)
   Genes: pob:LPB03_09055

7. ATP:glycerol 3-phosphotransferase, EC 2.7.1.30
   ATP + Glycerol <=> ADP + H+ + Glycerol-3-phosphate  (cytosol)
   Genes: cdc:CD196_1250

8. Sn-Glycerol-3-Phosphate Phosphohydrolase, EC 3.1.3.21
   Glycerol-3-phosphate + H2O => Glycerol + Phosphate  (cytosol)
   Genes: vig:BKP57_15180

Genes: sals:SLNWT_5536, cdf:CD630_22060, mpz:Marpi_0366, tnr:Thena_0183, tur:AT726_09390, cdc:CD196_1208, cdf:CD630_00190, pdc:CDIF630_02283, apr:Apre_0330, cdf:CD630_24390, pob:LPB03_09055, cdc:CD196_1250, vig:BKP57_15180